SRR9220028.asm1 (Gibbons-Lab/2021_microbiome_course_data): Fatty acid activation
Organism: an organism or community that the file does not name
5 reactions and 3 genes.
The model file names no subsystems; reactions are grouped by the subsystem or pathway that their identifiers have in BiGG, VMH, KEGG or MetaCyc, so a group may be only a fragment of its pathway.

1. Fatty acid  CoA ligase  hexadecanoate (FACOAL160), EC 6.2.1.3
   ATP + CoA + Hexadecanoate (n-C16:0) => AMP + Palmitoyl-CoA (n-C16:0CoA) + Diphosphate  (cytosol)
   Genes: k141_26_10 or k141_26_9 or k141_8_115

2. Fatty acid  CoA ligase  hexadecenoate (FACOAL161)
   ATP + CoA + Hexadecenoate (n-C16:1) => AMP + Hexadecenoyl-CoA (n-C16:1CoA) + Diphosphate  (cytosol)
   Genes: k141_26_10 or k141_26_9 or k141_8_115

3. Fatty acid  CoA ligase  octadecanoate (FACOAL180), EC 6.2.1.3
   ATP + CoA + Octadecanoate (n-C18:0) => AMP + Diphosphate + Stearoyl-CoA (n-C18:0CoA)  (cytosol)
   Genes: k141_26_10

4. Fatty acid  CoA ligase  octadecenoate (FACOAL181)
   ATP + CoA + Octadecenoate (n-C18:1) => AMP + Octadecenoyl-CoA (n-C18:1CoA) + Diphosphate  (cytosol)
   Genes: k141_26_10 or k141_26_9 or k141_8_115

5. Fatty-acid--CoA ligase (octanoate) (FACOAL80), EC 6.2.1.3
   ATP + CoA + Octanoate (n-C8:0) => AMP + Octanoyl-CoA (n-C8:0CoA) + Diphosphate  (cytosol)

Genes: k141_26_10, k141_26_9, k141_8_115